One subsystem of Lactobacillus plantarum strain Nizo2855 (Tjmoutinho/Lactobacillus), a genome-scale metabolic model of Lactiplantibacillus plantarum: 3 reactions and 1 gene.
The model file names no subsystems; reactions are grouped by the subsystem or pathway that their identifiers have in BiGG, VMH, KEGG or MetaCyc, so a group may be only a fragment of its pathway.

1. rxn07875, EC 1.2.1.-, 1.2.1.86
   H2O + NAD + Geranial ⇌ NADH + 2 H+ + Geranic acid  (cytosol)
   Genes: 1590_._219_._peg_._2335

2. rxn07876, EC 1.2.1.-
   H2O + NAD + (R)-(+)-Citronellal ⇌ NADH + 2 H+ + Citronellate  (cytosol)
   Genes: 1590_._219_._peg_._2335

3. rxn07885, EC 1.2.1.-
   H2O + NAD + (S)-(-)-Citronellal ⇌ NADH + 2 H+ + Citronellate  (cytosol)
   Genes: 1590_._219_._peg_._2335

Subsystem: Geraniol degradation